Phenylalanine metabolism in Klebsiella pneumoniae UHKPC23
Subsystem of AGORA2 Klebsiella pneumoniae UHKPC23, a genome-scale metabolic model of Klebsiella pneumoniae UHKPC23, version 2.01. It holds 29 reactions and 57 genes.
Reactions are grouped by the subsystem they have in other AGORA2 strains.

1. 3-hydroxycinnamate hydroxylase, EC 1.14.13.-
   3-hydroxycinnamic acid + proton + Nicotinamide adenine dinucleotide - reduced + O2 -> 2,3-dihydroxicinnamic acid + Water + Nicotinamide adenine dinucleotide  (cytoplasm)
   Genes: HK30_RS06040

2. 2,3-dihydroxycinnamate 1,2-dioxygenase, EC 1.13.11.16
   2,3-dihydroxicinnamic acid + O2 -> proton + 2-hydroxy-6-ketononatrienedioate  (cytoplasm)
   Genes: HK30_RS06045

3. 2-hydroxy-6-ketononotrienedioate hydrolase, EC 3.7.1.14
   Water + 2-hydroxy-6-ketononatrienedioate -> Fumarate + proton + 2-Oxopent-4-enoate  (cytoplasm)
   Genes: HK30_RS06050 or HK30_RS00825

4. 2-oxopent-4-enoate hydratase, EC 4.2.1.80
   Water + 2-Oxopent-4-enoate -> 4-Hydroxy-2-oxopentanoate  (cytoplasm)
   Genes: WP_002908598.1 or HK30_RS06055

5. 4-hydroxy-2-oxopentanoate aldolase, EC 4.1.3.39
   4-Hydroxy-2-oxopentanoate -> Acetaldehyde + Pyruvate  (cytoplasm)
   Genes: WP_004151836.1 or HK30_RS06065 or HK30_RS06065 or WP_004151836.1

6. 3-(3-hydroxy-phenyl)propionate hydroxylase, EC 1.14.13.-
   3-(3-hydroxy-phenyl)propionate + proton + Nicotinamide adenine dinucleotide - reduced + O2 -> 3-(2,3-Dihydroxyphenyl)propanoate + Water + Nicotinamide adenine dinucleotide  (cytoplasm)
   Genes: HK30_RS06040

7. 2,3-dihydroxypheylpropionate 1,2-dioxygenase, EC 1.13.11.16
   3-(2,3-Dihydroxyphenyl)propanoate + O2 -> proton + 2-Hydroxy-6-oxonona-2,4-diene-1,9-dioate  (cytoplasm)
   Genes: HK30_RS06045

8. 2-hydroxy-6-ketonona-2,4-dienedioic acid hydrolase, EC 3.7.1.-
   Water + 2-Hydroxy-6-oxonona-2,4-diene-1,9-dioate -> proton + 2-Oxopent-4-enoate + Succinate  (cytoplasm)
   Genes: HK30_RS06050 or HK30_RS00825

9. L-Arogenate hydro-lyase, EC 4.2.1.51
   L-Arogenate + proton -> Carbon dioxide + Water + L-phenylalanine  (cytoplasm)
   Genes: 1284788.3.3529_14.peg

10. Phenylalanine Transaminase, EC 2.6.1.1, 2.6.1.42, 2.6.1.5, 2.6.1.57, 2.6.1.58, 2.6.1.9
   2-Oxoglutarate + L-phenylalanine <-> L-glutamate + keto-phenylpyruvate  (cytoplasm)
   Genes: 1284788.3.1719_21.peg or 1284788.3.1720_21.peg or 1284788.3.2267_16.peg or 1284788.3.2622_21.peg or 1284788.3.3506_21.peg or 1284788.3.3751_21.peg or 1284788.3.3981_20.peg or 1284788.3.399_16.peg or 1284788.3.403_21.peg or 1284788.3.4445_21.peg or 1284788.3.4463_21.peg

11. L-arogenate aminotransferase
   L-Arogenate + 2-Oxoglutarate <-> L-glutamate + Prephenate  (cytoplasm)
   Genes: HK30_RS17500 or WP_004174227.1

12. L-arogenate:2-oxoglutarate aminotransferase, EC 2.6.1.57
   L-Arogenate + Oxaloacetate <-> L-aspartate + Prephenate  (cytoplasm)
   Genes: 1284788.3.1719_21.peg or 1284788.3.1720_21.peg or 1284788.3.2267_16.peg or 1284788.3.2622_21.peg or 1284788.3.3506_21.peg or 1284788.3.3751_21.peg or 1284788.3.3981_20.peg or 1284788.3.399_16.peg or 1284788.3.403_21.peg or 1284788.3.4445_21.peg or 1284788.3.4463_21.peg

13. prephenate dehydratase, EC 4.2.1.51
   proton + Prephenate -> Carbon dioxide + Water + keto-phenylpyruvate  (cytoplasm)
   Genes: 1284788.3.3529_14.peg or 1284788.3.3570_10_13.peg

14. Phenylpyruvate:Oxygen Oxidoreductase (Hydroxylating, Decarboxylating), EC 1.13.11.27
   O2 + keto-phenylpyruvate -> 2-Hydroxyphenylacetate + Carbon dioxide  (cytoplasm)
   Genes: WP_004151843.1 or HK30_RS06000 or WP_004151843.1 or HK30_RS06000

15. L-Phenylalanine Carboxy-Lyase, EC 4.1.1.28, 4.1.1.53
   proton + L-phenylalanine -> Carbon dioxide + 2-phenylethanamine  (cytoplasm)
   Genes: WP_004151857.1 or HK30_RS11670

16. L-Phenylalanine ammonia-lyase
   L-phenylalanine <-> trans-Cinnamate + Ammonium  (cytoplasm)
   Genes: HK30_RS10155 or WP_002895420.1

17. 3-deoxy-D-arabino-heptulosonate 7-phosphate synthetase, EC 4.1.2.15
   D-Erythrose 4-phosphate + Water + Phosphoenolpyruvate -> 2-Dehydro-3-deoxy-D-arabino-heptonate 7-phosphate + hydrogenphosphate  (cytoplasm)
   Genes: unknown gene and (HK30_RS08900 or HK30_RS05825 or HK30_RS10010) and unknown gene

18. 3-dehydroquinate synthase, EC 4.2.3.4
   2-Dehydro-3-deoxy-D-arabino-heptonate 7-phosphate -> 3-Dehydroquinate + hydrogenphosphate  (cytoplasm)
   Genes: HK30_RS16310 or WP_002920264.1

19. 3-dehydroquinate dehydratase, irreversible, EC 4.2.1.10
   3-Dehydroquinate -> 3-Dehydroshikimate + Water  (cytoplasm)
   Genes: HK30_RS25750 or HK30_RS20700 or WP_002918732.1

20. shikimate dehydrogenase, EC 1.1.1.25
   3-Dehydroshikimate + proton + Nicotinamide adenine dinucleotide phosphate - reduced <-> Nicotinamide adenine dinucleotide phosphate + Shikimate  (cytoplasm)
   Genes: HK30_RS06010 or HK30_RS11170 or HK30_RS04255 or HK30_RS25760 or WP_002891619.1 or WP_002908801.1 or WP_002884583.1 or HK30_RS03690 or WP_002888460.1 or WP_002919126.1

21. shikimate kinase, EC 2.7.1.71
   ATP + Shikimate -> ADP + proton + Shikimate 5-phosphate  (cytoplasm)
   Genes: 1284788.3.2083_1.peg or 1284788.3.4555_3.peg

22. 3-phosphoshikimate 1-carboxyvinyltransferase, EC 2.5.1.19
   Phosphoenolpyruvate + Shikimate 5-phosphate <-> 5-O-(1-Carboxyvinyl)-3-phosphoshikimate + hydrogenphosphate  (cytoplasm)
   Genes: 1284788.3.5332_6.peg

23. chorismate synthase, EC 4.2.3.5
   5-O-(1-Carboxyvinyl)-3-phosphoshikimate -> chorismate + hydrogenphosphate  (cytoplasm)
   Genes: 1284788.3.5291_9.peg

24. chorismate mutase, EC 5.4.99.5
   chorismate -> Prephenate  (cytoplasm)
   Genes: 1284788.3.3568_10_23.peg or 1284788.3.3570_10_13.peg

25. Quinate:NAD+ 5-oxidoreductase
   Nicotinamide adenine dinucleotide + Quinate <-> 3-Dehydroquinate + proton + Nicotinamide adenine dinucleotide - reduced  (cytoplasm)
   Genes: WP_002907558.1

26. Melilotate 3-monooxygenase, EC 1.14.13.4
   proton + Melilotate + Nicotinamide adenine dinucleotide - reduced + O2 -> 3-(2,3-Dihydroxyphenyl)propanoate + Water + Nicotinamide adenine dinucleotide  (cytoplasm)
   Genes: HK30_RS06040

27. Quinate:pyrroloquinoline-quinone 5-oxidoreductase, EC 1.1.99.25
   Pyrroloquinoline-quinone + Quinate -> 3-Dehydroquinate + Reduced pyrroloquinoline-quinone  (cytoplasm)
   Genes: HK30_RS08115

28. Phenylacetaldehyde:NAD+ Oxidoreductase Phenylalanine Metabolism Styrene Degradation, EC 1.2.1.5
   Water + Nicotinamide adenine dinucleotide + phenylacetaldehyde -> 2 proton + Nicotinamide adenine dinucleotide - reduced + phenylacetate  (cytoplasm)
   Genes: WP_004151587.1 or HK30_RS24800

29. Phenylacetate Coenzyme A Ligase, EC 6.2.1.30
   ATP + Coenzyme A + phenylacetate -> AMP + phenylacetyl-CoA(4-) + Diphosphate  (cytoplasm)
   Genes: HK30_RS24875

Genes: HK30_RS06040, 1284788.3.3529_14.peg, 1284788.3.3568_10_23.peg, 1284788.3.3570_10_13.peg, 1284788.3.5291_9.peg, HK30_RS08900, HK30_RS05825, HK30_RS10010, HK30_RS06045, HK30_RS16310, WP_002920264.1, HK30_RS25750, HK30_RS20700, WP_002918732.1, HK30_RS06050, HK30_RS00825, WP_004151836.1, HK30_RS06065, HK30_RS17500, WP_004174227.1, 1284788.3.1719_21.peg, 1284788.3.1720_21.peg, 1284788.3.2267_16.peg, 1284788.3.2622_21.peg, 1284788.3.3506_21.peg, 1284788.3.3751_21.peg, 1284788.3.3981_20.peg, 1284788.3.399_16.peg, 1284788.3.403_21.peg, 1284788.3.4445_21.peg, 1284788.3.4463_21.peg, WP_002908598.1, HK30_RS06055, HK30_RS24875, WP_004151857.1, HK30_RS11670, WP_004151843.1, HK30_RS06000, 1284788.3.5332_6.peg, HK30_RS10155, WP_002895420.1, WP_002907558.1, HK30_RS08115, HK30_RS06010, HK30_RS11170, HK30_RS04255, HK30_RS25760, WP_002891619.1, WP_002908801.1, WP_002884583.1, HK30_RS03690, WP_002888460.1, WP_002919126.1, 1284788.3.2083_1.peg, 1284788.3.4555_3.peg, WP_004151587.1, HK30_RS24800